One subsystem of AGORA2 Staphylococcus aureus subsp aureus VH60, a genome-scale metabolic model of Staphylococcus aureus subsp aureus VH60, version 2.01: 5 reactions and 7 genes.

1. Acetoacetyl Coenzyme A:Acetate Coa-Transferase, EC 6.2.1.16
   Acetoacetate + ATP + Coenzyme A → Acetoacetyl-CoA + AMP + Diphosphate  (cytosol)
   Genes: unknown gene and (B705_RS0111795 or B705_RS0109170 or B705_RS0108905)

2. 2-Oxobutanoate formate lyase, EC 2.3.1.54
   2-Oxobutanoate + Coenzyme A → Formate + Propanoyl-CoA  (cytosol)
   Genes: B705_RS0108960

3. Phosphate acetyltransferase, EC 2.3.1.8
   hydrogenphosphate + Propanoyl-CoA → Coenzyme A + Propanoyl phosphate  (cytosol)
   Genes: B705_RS0111730

4. Propionate kinase, EC 2.7.2.1
   ADP + Propanoyl phosphate ⇌ ATP + Propionate  (cytosol)
   Genes: B705_RS0112190

5. Acetate Coenzyme A Ligase (ADP-Forming), EC 6.2.1.13
   ATP + Coenzyme A + Propionate → ADP + hydrogenphosphate + Propanoyl-CoA  (cytosol)
   Genes: unknown gene and B705_RS0106175

Genes: B705_RS0111795, B705_RS0109170, B705_RS0108905, B705_RS0106175, B705_RS0108960, B705_RS0112190, B705_RS0111730

Subsystem: Propanoate metabolism